Urea cycle in Bacteroides uniformis ATCC 8492
Subsystem of AGORA 1.03 Bacteroides uniformis ATCC 8492, a genome-scale metabolic model of Bacteroides uniformis ATCC 8492. It holds 5 reactions and 4 genes.

1. N-acetylglutamate synthase, EC 2.3.1.1
   Acetyl-CoA + L-glutamate(1-) => N-acetyl-L-glutamate(2-) + Coenzyme A + proton  (cytosol)
   Genes: 411479.10.peg.716

2. Acetylornithine deacetylase, reversible
   N(2)-acetyl-L-ornithine + Water <=> acetate + Ornithine  (cytosol)
   Genes: 411479.1.peg.3326

3. N-acetyl-g-glutamyl-phosphate reductase, EC 1.2.1.38
   2-acetamido-5-oxopentanoate + Nicotinamide adenine dinucleotide phosphate + hydrogenphosphate <=> N-acetyl-L-gamma-glutamyl phosphate(3-) + proton + Nicotinamide adenine dinucleotide phosphate - reduced  (cytosol)
   Genes: 411479.10.peg.718

4. Arginase, EC 3.5.3.1
   L-argininium(1+) + Water => Ornithine + Urea  (cytosol)
   Genes: 411479.1.peg.1111

5. L-Glutamate 5-Semialdehyde Dehydratase (Spontaneous)
   L-Glutamate 5-semialdehyde => 1-Pyrroline-5-carboxylate + Water + proton  (cytosol)